# Cardiolipin Biosynthesis CL(a-13:0/i-22:0/a-13:0/a-17:0) (SMP0048499, PW049406)

Organism: Homo sapiens
Category: Disease

## Description
Cardiolipin (CL) is an important component of the inner mitochondrial membrane where it constitutes about 20% of the total lipid composition. It is essential for the optimal function of numerous enzymes that are involved in mitochondrial energy metabolism. (Wikipedia) Cardiolipin biosynthesis occurs mainly in the mitochondria, but there also exists an alternative synthesis route for CDP-diacylglycerol that takes place in the endoplasmic reticulum. This second route may supplement this pathway. All membrane-localized enzymes are coloured dark green in the image. First, dihydroxyacetone phosphate (or glycerone phosphate) from glycolysis is used by the cytosolic enzyme glycerol-3-phosphate dehydrogenase [NAD(+)] to synthesize sn-glycerol 3-phosphate. Second, the mitochondrial outer membrane enzyme glycerol-3-phosphate acyltransferase esterifies an acyl-group to the sn-1 position of sn-glycerol 3-phosphate to form 1-acyl-sn-glycerol 3-phosphate (lysophosphatidic acid or LPA). Third, the enzyme 1-acyl-sn-glycerol-3-phosphate acyltransferase converts LPA into phosphatidic acid (PA or 1,2-diacyl-sn-glycerol 3-phosphate) by esterifying an acyl-group to the sn-2 position of the glycerol backbone. PA is then transferred to the inner mitochondrial membrane to continue cardiolipin synthesis. Fourth, magnesium-dependent phosphatidate cytidylyltransferase catalyzes the conversion of PA into CDP-diacylglycerol. Fifth, CDP-diacylglycerol--glycerol-3-phosphate 3-phosphatidyltransferase synthesizes phosphatidylglycerophosphate (PGP). Sixth, phosphatidylglycerophosphatase and protein-tyrosine phosphatase dephosphorylates PGP to form phosphatidylglycerol (PG). Last, cardiolipin synthase catalyzes the synthesis of cardiolipin by transferring a phosphatidyl group from a second CDP-diacylglycerol to PG. It requires a divalent metal cation cofactor. Newly synthesized cardiolipins undergo remodeling, a process carried out by the enzyme tafazzin. A mutated tafazzin gene disrupts this post-synthetic remodeling and causes Barth syndrome (BTHS), an X-linked human disease (PMID: 16973164). BTHS patients seem to lack acyl specificity and consequently, many potential cardiolipin species can exist (PMID: 16226238).

## Proteins
Phosphatidate cytidylyltransferase 2 (CDS2, O95674); Cardiolipin synthase (CRLS1, Q9UJA2); CDP-diacylglycerol--glycerol-3-phosphate 3-phosphatidyltransferase, mitochondrial (PGS1, Q32NB8); Glycerol-3-phosphate acyltransferase 1, mitochondrial (GPAM, Q9HCL2); Glycerol-3-phosphate dehydrogenase [NAD(+)], cytoplasmic (GPD1, P21695); Phosphatidylglycerophosphatase and protein-tyrosine phosphatase 1 (PTPMT1, Q8WUK0); 1-acyl-sn-glycerol-3-phosphate acyltransferase epsilon (AGPAT5, Q9NUQ2)

## Metabolites
Anteisotridecanoyl-CoA; CDP-DG(a-13:0/a-17:0); CDP-DG(a-13:0/i-22:0); CL(a-13:0/i-22:0/a-13:0/a-17:0); Coenzyme A; Cytidine monophosphate; Cytidine triphosphate; Dihydroxyacetone phosphate; Glycerol 3-phosphate; Hydrogen Ion; Isodocosanoyl-CoA; LPA(a-13:0/0:0); NAD; NADH; PA(a-13:0/i-22:0); PG(a-13:0/i-22:0); PGP(a-13:0/i-22:0); Phosphate; Pyrophosphate; Water

## Steps
1. NADH + Dihydroxyacetone phosphate + Hydrogen Ion => NAD + Glycerol 3-phosphate; catalyst: Glycerol-3-phosphate dehydrogenase [NAD(+)], cytoplasmic (GPD1)
2. Anteisotridecanoyl-CoA + Glycerol 3-phosphate => Coenzyme A + LPA(a-13:0/0:0); catalyst: Glycerol-3-phosphate acyltransferase 1, mitochondrial (GPAM)
3. LPA(a-13:0/0:0) + Isodocosanoyl-CoA => Coenzyme A + PA(a-13:0/i-22:0); catalyst: 1-acyl-sn-glycerol-3-phosphate acyltransferase epsilon (AGPAT5)
4. Cytidine triphosphate + PA(a-13:0/i-22:0) => CDP-DG(a-13:0/i-22:0) + Pyrophosphate; catalyst: Phosphatidate cytidylyltransferase 2 (CDS2); EC 2.7.7.41
5. CDP-DG(a-13:0/i-22:0) + Glycerol 3-phosphate => PGP(a-13:0/i-22:0) + Cytidine monophosphate; catalyst: CDP-diacylglycerol--glycerol-3-phosphate 3-phosphatidyltransferase, mitochondrial (PGS1); EC 2.7.8.5
6. PGP(a-13:0/i-22:0) + Water => PG(a-13:0/i-22:0) + Phosphate; catalyst: Phosphatidylglycerophosphatase and protein-tyrosine phosphatase 1 (PTPMT1)
7. CDP-DG(a-13:0/a-17:0) + PG(a-13:0/i-22:0) => Cytidine monophosphate + CL(a-13:0/i-22:0/a-13:0/a-17:0); catalyst: Cardiolipin synthase (CRLS1)

## Linked pathways
Glycolysis via Dihydroxyacetone phosphate

## References
PMID 16678169, PMID 21173190, PMID 22409430, PMID 18238778, PMID 16460752, PMID 24549054, PMID 7772607, PMID 14702039, PMID 17974005